Lactobacillus paraplantarum L-ZS9 (Tjmoutinho/Lactobacillus): Peptidoglycan biosynthesis
Organism: Lactiplantibacillus paraplantarum
7 reactions and 5 genes.
The model file names no subsystems; reactions are grouped by the subsystem or pathway that their identifiers have in BiGG, VMH, KEGG or MetaCyc, so a group may be only a fragment of its pathway.

reaction | equation | compartment | EC | gene rule | PMID
UDP-N-acetylmuramoyl-L-alanyl-D-glutamate:L-lysine gamma-ligase (ADP-forming) | ATP + L-Lysine + UDP-N-acetylmuramoyl-L-alanyl-D-glutamate <-> ADP + Phosphate + H+ + UDP-N-acetylmuramoyl-L-alanyl-D-glutamyl-L-lysine | cytosol | 6.3.2.7 | 60520_._3_._peg_._2347 | -
Undecaprenyl-diphosphate phosphohydrolase | H2O + Bactoprenyl diphosphate -> Phosphate + 2 H+ + Undecaprenylphosphate | cytosol | 3.6.1.27 | 60520_._3_._peg_._55 | -
UDPMurAc(oyl-L-Ala-D-gamma-Glu-L-Lys-D-Ala-D-Ala):undecaprenyl-phosphate phospho-N-acetylmuramoyl-pentapeptide-transferase | Undecaprenylphosphate + UDPMurAc(oyl-L-Ala-D-gamma-Glu-L-Lys-D-Ala-D-Ala) <-> UMP + MurAc(oyl-L-Ala-D-gamma-Glu-L-Lys-D-Ala-D-Ala)-diphospho- undecaprenol | cytosol | 2.7.8.13 | 60520_._3_._peg_._1397 | -
UDP-N-acetylmuramoyl-L-alanyl-gamma-D-glutamyl-meso-2,6-diaminopimeloyl-D-alanyl-D-alanine:undecaprenyl-phosphate phospho-N-acetylmuramoyl-pentapeptide-transferase | Undecaprenylphosphate + UDP-N-acetylmuramoyl-L-alanyl-D-glutamyl-6-carboxy-L-lysyl-D-alanyl- D-alanine <-> UMP + Undecaprenyl-diphospho-N-acetylmuramoyl-L-alanyl-D-glutamyl-meso-2-6-diaminopimeloyl-D-alanyl-D-alanine | cytosol | 2.7.8.13 | 60520_._3_._peg_._1397 | -
UDP-N-acetyl-D-glucosamine:undecaprenyl-diphospho-N-acetylmuramoyl-L-alanyl-gamma-D-glutamyl-meso-2,6-diaminopimeloyl-D-alanyl-D-alanine 4-beta-N-acetylglucosaminlytransferase | UDP-N-acetylglucosamine + Undecaprenyl-diphospho-N-acetylmuramoyl-L-alanyl-D-glutamyl-meso-2-6-diaminopimeloyl-D-alanyl-D-alanine <-> UDP + Undecaprenyl-diphospho-N-acetylmuramoyl--N-acetylglucosamine-L-ala-D-glu-meso-2-6-diaminopimeloyl-D-ala-D-ala | cytosol | 2.4.1.227 | 60520_._3_._peg_._1395 | -
UDP-N-acetyl-D-glucosamine:N-acetyl-alpha-D-muramyl(oyl-L-Ala-gamma-D-Glu-L-Lys-D-Ala-D-Ala)-diphosphoundecaprenol 4-beta-N-acetylglucosaminlytransferase | UDP-N-acetylglucosamine + MurAc(oyl-L-Ala-D-gamma-Glu-L-Lys-D-Ala-D-Ala)-diphospho- undecaprenol <-> UDP + Undecaprenyl-diphospho-N-acetylmuramoyl-(N-acetylglucosamine)-L-alanyl-gamma-D-glutamyl-L-lysyl-D-alanyl-D-alanine | cytosol | 2.4.1.227 | 60520_._3_._peg_._1395 | -
Undecaprenyl-diphospho-N-acetylmuramoyl-(N-acetylglucosamine)-L-alanyl-gamma-D-glutamyl-L-lysyl-D-alanyl-D-alanine:ammonia ligase (ADP-forming) | ATP + NH3 + Undecaprenyl-diphospho-N-acetylmuramoyl-(N-acetylglucosamine)-L-alanyl-gamma-D-glutamyl-L-lysyl-D-alanyl-D-alanine -> ADP + Phosphate + H+ + Undecaprenyl-diphospho-N-acetylmuramoyl-(N-acetylglucosamine)-L-alanyl-D-isoglutaminyl-L-lysyl-D-alanyl-D-alanine | cytosol | 6.3.5.- | 60520_._3_._peg_._2357 | -

Genes: 60520_._3_._peg_._1395, 60520_._3_._peg_._1397, 60520_._3_._peg_._2347, 60520_._3_._peg_._2357, 60520_._3_._peg_._55